1965639.0 (lanl/friendlyNets): Streptomycin biosynthesis
Organism: Gemmiger sp. An50
6 reactions and 8 genes.
The model file names no subsystems; reactions are grouped by the subsystem or pathway that their identifiers have in BiGG, VMH, KEGG or MetaCyc, so a group may be only a fragment of its pathway.

1. dTTP:alpha-D-glucose-1-phosphate thymidylyltransferase (rxn01675_c0), EC 2.7.7.24
   Glucose-1-phosphate + TTP => PPi + dTDPglucose  (cytosol)
   Genes: WP_087179959.1

2. dTDPglucose 4,6-hydro-lyase (rxn01997_c0), EC 4.2.1.46
   dTDPglucose => H2O + dTDP-4-oxo-6-deoxy-D-glucose  (cytosol)
   Genes: WP_087179957.1

3. dTDP-4-dehydro-6-deoxy-D-glucose 3,5-epimerase (rxn02000_c0), EC 5.1.3.13
   dTDP-4-oxo-6-deoxy-D-glucose <=> dTDP-4-oxo-L-rhamnose  (cytosol)
   Genes: WP_087181606.1

4. dTDP-6-deoxy-L-mannose:NADP+ 4-oxidoreductase (rxn02003_c0), EC 1.1.1.133
   dTDP-rhamnose + NADP <=> NADPH + H+ + dTDP-4-oxo-L-rhamnose  (cytosol)
   Genes: WP_087179958.1 or WP_087182177.1 or WP_087182509.1

5. 1D-myo-Inositol 3-phosphate phosphohydrolase (rxn00883_c0), EC 3.1.3.25
   Inositol 3-phosphate + H2O => Phosphate + L-Inositol  (cytosol)
   Genes: WP_087182752.1

6. ATP:D-glucose 6-phosphotransferase (rxn00216_c0), EC 2.7.1.1, 2.7.1.2
   ATP + D-Glucose => ADP + H+ + D-glucose-6-phosphate  (cytosol)
   Genes: WP_087182653.1